Vitamin B6 metabolism in an organism or community that the file does not name
Subsystem of AAA278I18 (celawson87/reverseEcology), a genome-scale metabolic model of an organism or community that the file does not name. It holds 6 reactions and 5 genes.
The model file names no subsystems; reactions are grouped by the subsystem or pathway that their identifiers have in BiGG, VMH, KEGG or MetaCyc, so a group may be only a fragment of its pathway.

1. O-Phospho-4-hydroxy-L-threonine phospho-lyase (adding water), EC 4.2.3.1
   4-(Phosphonooxy)-threonine + H2O → 4-Hydroxy-L-threonine + H+ + Phosphate  (cytosol)
   Genes: AAA278I18_CDS_1175

2. Pyridoxamine-5'-phosphate:oxygen oxidoreductase (deaminating), EC 1.4.3.5
   O2 + Pyridoxamine phosphate + H2O → H2O2 + Pyridoxal phosphate + NH3  (cytosol)
   Genes: AAA278I18_CDS_1638

3. rxn05144
   D-Ribulose5-phosphate + Glyceraldehyde3-phosphate + L-Glutamine → L-Glutamate + Phosphate + 2 H+ + 3 H2O + Pyridoxal phosphate  (cytosol)
   Genes: AAA278I18_CDS_1052

4. O-Phospho-4-hydroxy-L-threonine:2-oxoglutarate aminotransferase, EC 2.6.1.52
   2-Oxoglutarate + 4-(Phosphonooxy)-threonine ⇌ 2-Oxo-3-hydroxy-4-phosphobutanoate + L-Glutamate  (cytosol)
   Genes: AAA278I18_CDS_1637

5. D-erythrose 4-phosphate:NAD+ oxidoreductase, EC 1.2.1.72
   D-Erythrose4-phosphate + H2O + NAD → 4-Phosphoerythronate + NADH + 2 H+  (cytosol)
   Genes: AAA278I18_CDS_1774

6. Pyridoxine 5-phosphate:oxygen oxidoreductase (deaminating), EC 1.4.3.5
   Pyridoxine phosphate + O2 → Pyridoxal phosphate + H2O2  (cytosol)
   Genes: AAA278I18_CDS_1638